# De Novo Triacylglycerol Biosynthesis TG(a-25:0/14:0/i-14:0) (SMP0038841, PW039745)

Organism: Homo sapiens
Category: Metabolic

## Description
A triglyceride (TG, triacylglycerol, TAG, or triacylglyceride) is an ester derived from glycerol and three fatty acids. Triglycerides are the main constituents of body fat in humans and other animals, as well as vegetable fat. They are also present in the blood to enable the bidirectional transference of adipose fat and blood glucose from the liver, and are a major component of human skin oils. (Wikipedia) De novo biosynthesis of triglycerides is also known as the phosphatidic acid pathway, and it is mainly associated with the liver and adipose tissue. All membrane-localized enzymes are coloured dark green in the image. First, dihydroxyacetone phosphate (or glycerone phosphate) from glycolysis is used by the cytosolic enzyme glycerol-3-phosphate dehydrogenase [NAD(+)] to synthesize sn-glycerol 3-phosphate. Second, the mitochondrial outer membrane enzyme glycerol-3-phosphate acyltransferase esterifies an acyl-group to the sn-1 position of sn-glycerol 3-phosphate to form 1-acyl-sn-glycerol 3-phosphate (lysophosphatidic acid or LPA). The next three steps are localized to the endoplasmic reticulum membrane. The enzyme 1-acyl-sn-glycerol-3-phosphate acyltransferase converts LPA into phosphatidic acid (1,2-diacyl-sn-glycerol 3-phosphate) by esterifying an acyl-group to the sn-2 position of the glycerol backbone. Next, magnesium-dependent phosphatidate phosphatase catalyzes the conversion of phosphatidic acid into diacylglycerol. Last, the enzyme diacylglycerol O-acyltransferase synthesizes triacylglycerol from diacylglycerol and a fatty acyl-CoA.

## Reactions and transport
1. NADH + Dihydroxyacetone phosphate + Hydrogen Ion => NAD + Glycerol 3-phosphate; enzyme: Glycerol-3-phosphate dehydrogenase [NAD(+)], cytoplasmic (GPD1)
2. Anteisopentacosanoyl-CoA + Glycerol 3-phosphate => Coenzyme A + LPA(a-25:0/0:0); enzyme: Glycerol-3-phosphate acyltransferase 1, mitochondrial (GPAM)
3. LPA(a-25:0/0:0) + Tetradecanoyl-CoA => Coenzyme A + PA(a-25:0/14:0); enzyme: 1-acyl-sn-glycerol-3-phosphate acyltransferase alpha (AGPAT1)
4. Water + PA(a-25:0/14:0) => DG(a-25:0/14:0/0:0) + Phosphate; enzyme: Phosphatidate phosphatase LPIN1 (LPIN1)
5. Isotetradecanoyl-CoA + DG(a-25:0/14:0/0:0) => Coenzyme A + TG(a-25:0/14:0/i-14:0); enzyme: Diacylglycerol O-acyltransferase 1 (DGAT1)

## Linked pathways
Glycolysis via Dihydroxyacetone phosphate

## Proteins
Glycerol-3-phosphate acyltransferase 1, mitochondrial (GPAM, Q9HCL2); Glycerol-3-phosphate dehydrogenase [NAD(+)], cytoplasmic (GPD1, P21695); 1-acyl-sn-glycerol-3-phosphate acyltransferase alpha (AGPAT1, Q99943); Diacylglycerol O-acyltransferase 1 (DGAT1, O75907); Phosphatidate phosphatase LPIN1 (LPIN1, Q14693)

## Metabolites
Anteisopentacosanoyl-CoA; Coenzyme A; DG(a-25:0/14:0/0:0); Dihydroxyacetone phosphate; Glycerol 3-phosphate; Hydrogen Ion; Isotetradecanoyl-CoA; LPA(a-25:0/0:0); NAD; NADH; PA(a-25:0/14:0); Phosphate; TG(a-25:0/14:0/i-14:0); Tetradecanoyl-CoA; Water

## References
PMID 18238778, PMID 21873652, PMID 16214399, PMID 8944226, PMID 24549054, PMID 7772607, PMID 14702039, PMID 17974005